Pathway: Carbon fixation pathways in prokaryotes - Salmonella enterica subsp. enterica serovar 4,[5],12:i:- 08-1736
KEGG pathway seen00720
Organism: Salmonella enterica subsp. enterica serovar 4,[5],12:i:- 08-1736 (Prokaryotes > Bacteria > Enterobacteria > Salmonella)
Derived from the reference map by orthology, which does not show that the pathway is active here.
Class: Metabolism > Energy metabolism

Reactions:
* Succinate <=> Fumarate. Quinone + Succinate <=> Hydroquinone + Fumarate (R02164, EC 1.3.5.1). Catalysed by succinate dehydrogenase flavoprotein subunit: sdhA (SE451236_09690); succinate dehydrogenase iron-sulfur subunit: sdhB (SE451236_09695); succinate dehydrogenase cytochrome b subunit: sdhC (SE451236_09680); succinate dehydrogenase membrane anchor subunit: sdhD (SE451236_09685); succinate dehydrogenase flavoprotein subunit: SE451236_04750; succinate dehydrogenase iron-sulfur subunit: SE451236_04745; succinate dehydrogenase subunit C: SE451236_04740.
* Fumarate <=> (S)-Malate. (S)-Malate <=> Fumarate + H2O (R01082, EC 4.2.1.2). Catalysed by fumarate hydratase D: SE451236_12805; fumarate hydratase, class I: SE451236_04545, SE451236_13205; fumarate hydratase subunit alpha: SE451236_09840; fumarate hydratase subunit beta: SE451236_09835; fumarate hydratase, class II: fumC (SE451236_13210).
* Acetyl-CoA => Pyruvate. 2 Reduced ferredoxin + Acetyl-CoA + CO2 + 2 H+ <=> 2 Oxidized ferredoxin + Pyruvate + CoA (R01196, EC 1.2.7.1). Catalysed by pyruvate-ferredoxin/flavodoxin oxidoreductase: SE451236_14170.
* Acetyl-CoA => Pyruvate. Pyruvate + CoA + Oxidized flavodoxin <=> Acetyl-CoA + CO2 + Reduced flavodoxin (R10866, EC 1.2.8.1). Catalysed by pyruvate-ferredoxin/flavodoxin oxidoreductase: SE451236_14170.
* Pyruvate => Phosphoenolpyruvate. ATP + Pyruvate + H2O <=> AMP + Phosphoenolpyruvate + Orthophosphate (R00199, EC 2.7.9.2). Catalysed by pyruvate, water dikinase: SE451236_12615.
* Phosphoenolpyruvate => Oxaloacetate. Orthophosphate + Oxaloacetate <=> H2O + Phosphoenolpyruvate + CO2 (R00345, EC 4.1.1.31). Catalysed by phosphoenolpyruvate carboxylase: SE451236_00290.
* Oxaloacetate => (S)-Malate. (S)-Malate + NAD+ <=> Oxaloacetate + NADH + H+ (R00342, EC 1.1.1.37). Catalysed by malate dehydrogenase: SE451236_22910.

Other genes on the map:
* [EC:4.2.1.2]

Modules complete in this genome:
* Phosphate acetyltransferase-acetate kinase pathway, acetyl-CoA => acetate (M00579)
